Organism: Saccharomyces cerevisiae
Category: Metabolic

Description:
The biosynthesis of cardiolipin (CL) begins in the endoplasmic reticulum. Glycerone phosphate interacts with an NADPH resulting in the release of NADP and glycerol 3-phosphate. Glycerol 3-phosphate reacts with glycerol-3-phosphate O-acyltransferase resulting in the release of 1-acyl-sn-glycerol 3-phosphate (lysophosphatidic acid or LysoPA). The resulting compound reacts with an acyl-CoA via lysophosphatidate acyltransferase, resulting in the release of a phosphatidic acid (PA or 1,2-diacyl-sn-glycerol 3-phosphate). Phosphatidic acid is transported to the mitochondrial outer membrane. Once in, it gets transported into the mitochondrial inner membrane. The phosphatidic acid reacts with cytidine triphosphate through a phosphatidate cytidyltransferase resulting in the release of a CDP-diacylglycerol (CDP-DG). The resulting compound reacts with a glycerol 3-phosphate through a CDP-diacylglycerol-glycerol-3-phosphate 3-phosphatidyltransferase resulting in the release of cytidine monophosphate and phosphatidylglycerophosphate (PGP). PGP reacts with phosphatidylglycerophosphatase GEP4 resulting in the release of phosphatidylglycerol (PG). PG reacts with a CDP-DG through a cardiolipin synthase resulting in the release of CL and cytidine monophosphate. Cardiolipin remodelling begins with the removal of an acyl chain to form 1-monolysocardiolipin (1-MLCL) via the lipase Cld1p. This is followed by the enzyme Taz1p transferring an acyl chain from a phospholipid (e.g. phosphatidylcholine) to reform cardiolipin.

Steps:
1. Hydrogen Ion + Glycerone phosphate + NADPH => NADP + Glycerol 3-phosphate
2. (2E)-Hexadecenoyl-CoA + Glycerol 3-phosphate => Coenzyme A + 1-palmitoylglycerol 3-phosphate; enzyme: Glycerol-3-phosphate O-acyltransferase (GPT2, SCT1)
3. Palmityl-CoA + 1-palmitoylglycerol 3-phosphate => Coenzyme A + PA(14:0/15:1(9Z)); enzyme: oleoyl-CoA: lysophosphatidate acyltransferase (LOA1, ALE1, TGL4, SLC1, TGL5)
4. Transport: PA(14:0/15:1(9Z)) [Mitochondrial Outer Membrane] => PA(14:0/15:1(9Z)) [Inner Membrane]; transporter: Ups1/Mdm35p heterodimer (UPS1, MDM35)
5. Transport: PA(14:0/15:1(9Z)) [Endoplasmic Reticulum] => PA(14:0/15:1(9Z)) [Mitochondrial Outer Membrane]; transporter: ERMES COMPLEX (MMM1, MDM12, MDM10, MDM34)
6. Cytidine triphosphate + PA(14:0/15:1(9Z)) + Hydrogen Ion => CDP-DG(14:0/15:1(9Z)) + Pyrophosphate; enzyme: Phosphatidate cytidylyltransferase (CDS1, TAM41); EC 2.7.7.41
7. CDP-DG(14:0/15:1(9Z)) + Glycerol 3-phosphate => Cytidine monophosphate + PGP(16:0/16:0) + Hydrogen Ion; enzyme: CDP-diacylglycerol--glycerol-3-phosphate 3-phosphatidyltransferase (PGS1); EC 2.7.8.5
8. Water + PGP(16:0/16:0) => PG(16:0/16:0) + Phosphate; enzyme: Phosphatidylglycerophosphatase GEP4, mitochondrial (GEP4); EC 3.1.3.27
9. PG(16:0/16:0) + CDP-DG(15:1(9Z)/20:1(11Z)) => Cytidine monophosphate + Hydrogen Ion + CL(14:0/15:1(9Z)/15:1(9Z)/20:1(11Z)); enzyme: Cardiolipin synthase (CMP-forming) (CRD1); EC 2.7.8.41
10. CL(14:0/15:1(9Z)/15:1(9Z)/20:1(11Z)) => CL(14:0/15:1(9Z)/15:1(9Z)/20:1(11Z)) (the change is not specified)
11. CL(14:0/15:1(9Z)/15:1(9Z)/20:1(11Z)) => 1-MLCL(0:0/14:0/15:1(9Z)/15:1(9Z)); enzyme: lipase Cldp1 (CENPK1137D_3078)
12. 1-MLCL(0:0/14:0/15:1(9Z)/15:1(9Z)) => 2-MLCL(14:0/15:1(9Z)/15:1(9Z)/0:0)
13. 2-MLCL(14:0/15:1(9Z)/15:1(9Z)/0:0) => 2-MLCL(14:0/15:1(9Z)/15:1(9Z)/0:0) (the change is not specified)
14. 2-MLCL(14:0/15:1(9Z)/15:1(9Z)/0:0) => CL(14:0/15:1(9Z)/15:1(9Z)/20:1(11Z)); enzyme: transacylase Taz1p (CENPK1137D_1833)

Proteins:
Glycerol-3-phosphate O-acyltransferase 2 (GPT2, P36148); Glycerol-3-phosphate O-acyltransferase 1 (SCT1, P32784); acyl-CoA:lyso-phospholipid acyltransferase (ALE1, Q08548); Probable 1-acyl-sn-glycerol-3-phosphate acyltransferase (SLC1, P33333); Lipase 4 (TGL4, P36165); Lysophosphatidic acid:oleoyl-CoA acyltransferase 1 (LOA1, Q06508); Lipase 5 (TGL5, Q12043); CDP-diacylglycerol--glycerol-3-phosphate 3-phosphatidyltransferase (PGS1, P25578); Phosphatidate cytidylyltransferase, mitochondrial (TAM41, P53230); Phosphatidylglycerophosphatase GEP4, mitochondrial (GEP4, P38812); Protein UPS1, mitochondrial (UPS1, Q05776); Mitochondrial distribution and morphology protein 34 (MDM34, P53083); Phosphatidate cytidylyltransferase (CDS1, P38221); Mitochondrial distribution and morphology protein 35 (MDM35, O60200); Maintenance of mitochondrial morphology protein 1 (MMM1, P41800); Mitochondrial distribution and morphology protein 10 (MDM10, P18409); Mitochondrial distribution and morphology protein 12 (MDM12, Q92328); Cardiolipin synthase (CMP-forming) (CRD1, Q07560); lipase Cldp1 (CENPK1137D_3078, N1P9W4); transacylase Taz1p (CENPK1137D_1833, N1NWI7)

Metabolites:
(2E)-Hexadecenoyl-CoA; 1-MLCL(0:0/14:0/15:1(9Z)/15:1(9Z)); 1-palmitoylglycerol 3-phosphate; 2-MLCL(14:0/15:1(9Z)/15:1(9Z)/0:0); CDP-DG(14:0/15:1(9Z)); CDP-DG(15:1(9Z)/20:1(11Z)); CL(14:0/15:1(9Z)/15:1(9Z)/20:1(11Z)); Coenzyme A; Cytidine monophosphate; Cytidine triphosphate; Glycerol 3-phosphate; Glycerone phosphate; Hydrogen Ion; NADP; NADPH; PA(14:0/15:1(9Z)); PG(16:0/16:0); PGP(16:0/16:0); Palmityl-CoA; Phosphate; Pyrophosphate; Water

Pathway: Cardiolipin Biosynthesis CL(14:0/15:1(9Z)/15:1(9Z)/20:1(11Z)) (SMP0008038, PW008896)